Oxidative phosphorylation - Mannheimia haemolytica USMARC_2286
KEGG pathway mhal00190
Organism: Mannheimia haemolytica USMARC_2286 (Prokaryotes > Bacteria > other Gammaproteobacteria > Mannheimia)
Genes are placed on KEGG's reference pathway by orthology. The organism may not use every step.
Class: Metabolism > Energy metabolism

Reactions:
Succinate + Quinone => Fumarate + Hydroquinone. Quinone + Succinate <=> Hydroquinone + Fumarate (R02164, EC 1.3.5.1). Catalysed by succinate dehydrogenase flavoprotein subunit: N220_13540; succinate dehydrogenase iron-sulfur subunit: N220_13535; succinate dehydrogenase subunit C: N220_13530; succinate dehydrogenase subunit D: N220_13525.

Other genes on the map:
N220_03770: NADH dehydrogenase [K03885; EC 1.6.5.9]
N220_09380: cytochrome BD oxidase subunit I [K00425; EC 7.1.1.7]
N220_09375: cytochrome BD oxidase subunit II [K00426; EC 7.1.1.7]
N220_00165: F0F1 ATP synthase subunit alpha [K02111; EC 7.1.2.2, 7.2.2.1]
N220_00175: F0F1 ATP synthase subunit beta [K02112; EC 7.1.2.2, 7.2.2.1]
N220_00170: F0F1 ATP synthase subunit gamma [K02115]
N220_00160: F0F1 ATP synthase subunit delta [K02113]
N220_00180: F0F1 ATP synthase subunit epsilon [K02114]
N220_00145: F0F1 ATP synthase subunit A [K02108]
N220_00155: F0F1 ATP synthase subunit B [K02109]
N220_00150: F0F1 ATP synthase subunit C [K02110]
N220_12690: inorganic pyrophosphatase [K01507; EC 3.6.1.1]

Modules complete in this genome:
Fumarate reductase, prokaryotes (M00150)
F-type ATPase, prokaryotes and chloroplasts (M00157)
